Fragaria_vesca_SEED_model (dengxiao01/model_contorl): Pentose phosphate pathway
Organism: Fragaria vesca
17 reactions and 14 genes.
The model file names no subsystems; reactions are grouped by the subsystem or pathway that their identifiers have in BiGG, VMH, KEGG or MetaCyc, so a group may be only a fragment of its pathway.

reaction | equation | compartment | EC | gene rule | PMID
rxn00770_c0: ATP D ribose 5 phosphate diphosphotransferase | ATP + ribose-5-phosphate → AMP + H+ + PRPP | cytosol_0 | 2.7.6.1 | mrna10752.1-v1.0-hybrid or mrna28710.1-v1.0-hybrid or mrna03591.1-v1.0-hybrid | -
rxn00777_c0: D ribose 5 phosphate aldose ketose isomerase | ribose-5-phosphate ⇌ D-Ribulose5-phosphate | cytosol_0 | 5.3.1.6 | mrna16545.1-v1.0-hybrid | -
rxn00777_n0: D ribose 5 phosphate aldose ketose isomerase n0 | ribose-5-phosphate ⇌ D-Ribulose5-phosphate | nucleus_0 | 5.3.1.6 | mrna16545.1-v1.0-hybrid | -
rxn01115_m0: 6-Phospho-D-gluconate:NADP+ 2-oxidoreductase (decarboxylating) | NADP + 6-Phospho-D-gluconate → NADPH + CO2 + D-Ribulose5-phosphate | mitochondria_0 | 1.1.1.351, 1.1.1.44 | mrna27907.1-v1.0-hybrid or mrna04184.1-v1.0-hybrid | -
rxn01200_d0: Sedoheptulose 7 phosphate D glyceraldehyde 3 phosphate glycolaldehyde transferase d0 | Glyceraldehyde3-phosphate + Sedoheptulose7-phosphate ⇌ ribose-5-phosphate + D-Xylulose5-phosphate | stroma_0 | 2.2.1.1 | mrna03904.1-v1.0-hybrid | -
rxn00770_d0: ATP D ribose 5 phosphate diphosphotransferase d0 | ATP + ribose-5-phosphate → AMP + H+ + PRPP | stroma_0 | 2.7.6.1 | mrna10752.1-v1.0-hybrid or mrna28710.1-v1.0-hybrid or mrna03591.1-v1.0-hybrid | -
rxn00777_d0: D ribose 5 phosphate aldose ketose isomerase d0 | ribose-5-phosphate ⇌ D-Ribulose5-phosphate | stroma_0 | 5.3.1.6 | mrna16545.1-v1.0-hybrid | -
rxn01116_d0: D-Ribulose-5-phosphate 3-epimerase | D-Ribulose5-phosphate ⇌ D-Xylulose5-phosphate | stroma_0 | 5.1.3.1 | mrna25907.1-v1.0-hybrid or mrna26048.1-v1.0-hybrid | -
rxn15271_d0: beta D Fructose 6 phosphate D glyceraldehyde 3 phosphate glycolaldehyde transferase d0 | Glyceraldehyde3-phosphate + 6-O-phosphonato-beta-D-fructofuranose ⇌ D-Xylulose5-phosphate + D-Erythrose4-phosphate | stroma_0 | 2.2.1.1 | mrna03904.1-v1.0-hybrid | -
rxn29919_d0: TRANSALDOL-RXN | Glyceraldehyde3-phosphate + Sedoheptulose7-phosphate ⇌ D-Erythrose4-phosphate + 6-O-phosphonato-beta-D-fructofuranose | stroma_0 | 2.2.1.2 | mrna32246.1-v1.0-hybrid | -
rxn01275_c0: ATP:D-Gluconate 6-phosphotransferase | ATP + GLCN → ADP + H+ + 6-Phospho-D-gluconate | cytosol_0 | 2.7.1.12 | unknown gene | -
rxn01115_c0: 6-Phospho-D-gluconate:NADP+ 2-oxidoreductase (decarboxylating) | NADP + 6-Phospho-D-gluconate → NADPH + CO2 + D-Ribulose5-phosphate | cytosol_0 | 1.1.1.351, 1.1.1.44 | mrna27907.1-v1.0-hybrid or mrna04184.1-v1.0-hybrid | -
rxn01476_c0: 6-Phospho-D-glucono-1,5-lactone lactonohydrolase | H2O + 6-phospho-D-glucono-1-5-lactone ⇌ H+ + 6-Phospho-D-gluconate | cytosol_0 | 3.1.1.31 | unknown gene | -
rxn01975_c0: beta-D-Glucose-6-phosphate:NADP+ 1-oxoreductase | NADP + beta-D-Glucose 6-phosphate ⇌ NADPH + H+ + 6-phospho-D-glucono-1-5-lactone | cytosol_0 | 1.1.1.49 | mrna15604.1-v1.0-hybrid or mrna15527.1-v1.0-hybrid or mrna26419.1-v1.0-hybrid or mrna00291.1-v1.0-hybrid | -
rxn01975_d0: beta-D-Glucose-6-phosphate:NADP+ 1-oxoreductase | NADP + beta-D-Glucose 6-phosphate ⇌ NADPH + H+ + 6-phospho-D-glucono-1-5-lactone | stroma_0 | 1.1.1.49 | mrna15604.1-v1.0-hybrid or mrna15527.1-v1.0-hybrid or mrna26419.1-v1.0-hybrid or mrna00291.1-v1.0-hybrid | -
rxn01476_d0: 6-Phospho-D-glucono-1,5-lactone lactonohydrolase | H2O + 6-phospho-D-glucono-1-5-lactone ⇌ H+ + 6-Phospho-D-gluconate | stroma_0 | 3.1.1.31 | unknown gene | -
rxn01115_d0: 6-Phospho-D-gluconate:NADP+ 2-oxidoreductase (decarboxylating) | NADP + 6-Phospho-D-gluconate → NADPH + CO2 + D-Ribulose5-phosphate | stroma_0 | 1.1.1.351, 1.1.1.44 | mrna27907.1-v1.0-hybrid or mrna04184.1-v1.0-hybrid | -

Genes: mrna10752.1-v1.0-hybrid, mrna28710.1-v1.0-hybrid, mrna03591.1-v1.0-hybrid, mrna16545.1-v1.0-hybrid, mrna27907.1-v1.0-hybrid, mrna04184.1-v1.0-hybrid, mrna25907.1-v1.0-hybrid, mrna26048.1-v1.0-hybrid, mrna03904.1-v1.0-hybrid, mrna15604.1-v1.0-hybrid, mrna15527.1-v1.0-hybrid, mrna26419.1-v1.0-hybrid, mrna00291.1-v1.0-hybrid, mrna32246.1-v1.0-hybrid